Model Exported from COBRA Toolbox (emilpaulitz/PCM): Oxidative phosphate pentose cycle
Organism: an organism or community that the file does not name
8 reactions and 27 genes.

reaction | equation | compartment | EC | gene rule | PMID
alpha-D-Glucose 6-phosphate ketol-isomerase | alpha-D-Glucose 6-phosphate <=> 2 H+, proton + beta-D-glucose 6-phosphate | chloroplast | 5.3.1.9, 5.1.3.15 | LOC110878007 or lcl_NC_035441.2_prot_XP_021981949.1_1457 | -
D-xylulose-5-phosphate:thiamin diphosphate glycolaldehydetransferase; | ThPP, Thiamine pyrophosphate + 2 H+, proton + Xylulose 5-phosphate <=> Glyceraldehyde 3-phosphate + alpha,beta-Dihydroxyethyl-TPP | chloroplast | 2.2.1.1 | LOC110872818 or LOC110915638 or lcl_NC_035438.2_prot_XP_022016059.1_711 or lcl_NC_035440.2_prot_XP_021977389.2_1784 | -
sedoheptulose-7-phosphate:D-glyceraldehyde-3-phosphate glyceronetransferase | 2 H+, proton + Glyceraldehyde 3-phosphate + Sedoheptulose 7-phosphate <=> D-Fructose 6-phosphate + Erythrose 4-phosphate | chloroplast | 2.2.1.2 | lcl_NC_035438.2_prot_XP_021970105.1_1554 or lcl_NC_035438.2_prot_XP_035830392.1_1556 or lcl_NC_035449.2_prot_XP_022022415.1_961 | -
alpha-D-Glucose 6-phosphate ketol-isomerase | alpha-D-Glucose 6-phosphate <=> D-Fructose 6-phosphate | chloroplast | 5.3.1.9 | LOC110878007 or lcl_NC_035441.2_prot_XP_021981949.1_1457 | -
D-sedoheptulose-7-phosphate:thiamin diphosphate glycolaldehydetransferase | ThPP, Thiamine pyrophosphate + 2 H+, proton + Sedoheptulose 7-phosphate <=> D-Ribose 5-phosphate + alpha,beta-Dihydroxyethyl-TPP | chloroplast | 2.2.1.1 | LOC110872818 or LOC110915638 or lcl_NC_035438.2_prot_XP_022016059.1_711 or lcl_NC_035440.2_prot_XP_021977389.2_1784 | -
D-ribose-5-phosphate aldose-ketose-isomerase | D-Ribose 5-phosphate <=> Ribulose 5-phosphate | chloroplast | 5.3.1.6 | LOC110872908 | -
D-Ribulose-5-phosphate 3-epimerase | Ribulose 5-phosphate <=> Xylulose 5-phosphate | chloroplast | 5.1.3.1 | LOC110873843 or LOC110917722 or lcl_NC_035434.2_prot_XP_022017877.1_1405 or lcl_NC_035434.2_prot_XP_022017881.1_1406 or lcl_NC_035440.2_prot_XP_021978547.1_3632 | -
beta-D-glucose-6-phosphate:NADP+ 1-oxoreductase | NADP+ + beta-D-glucose 6-phosphate => NADPH + H+, proton + Glucono-delta-lactone-6-phosphate | chloroplast | 1.1.1.49 | LOC110889612 or LOC110924990 or LOC110926343 or LOC110938106 or lcl_NC_035434.2_prot_XP_022024658.1_2808 or lcl_NC_035436.2_prot_XP_022036271.1_4667 or lcl_NC_035436.2_prot_XP_022036272.1_4665 or lcl_NC_035436.2_prot_XP_022036273.1_4666 or lcl_NC_035443.2_prot_XP_021992866.1_643 or lcl_NC_035443.2_prot_XP_021992867.1_644 or lcl_NC_035443.2_prot_XP_021992868.1_645 or lcl_NC_035449.2_prot_XP_022025778.1_4494 | -